One subsystem of bit25955-sup-0003-suppdata-s3 (SifIngi/adipic_acid_cell_factory_design), a genome-scale metabolic model of an organism or community that the file does not name: 11 reactions and 6 genes.

reaction | equation | compartment | EC | gene rule | PMID
phospholipase D | H2O + phosphatidylethanolamine, yeast-specific => H+ + Phosphatidate, yeast-specific + Ethanolamine | cytoplasm | 3.1.4.4 | CTRG_03487 | -
phospholipase B phosphatidylinositol yeast specific extracellular | H2O + 0.5 phosphatidyl-1D-myo-inositol, yeast-specific => H+ + 0.01 C170 + 0.06 Dodecanoate (n-C12:0) + 0.5 sn-Glycero-3-phospho-1-inositol + 0.25 Hexadecanoate (n-C16:0) + 0.04 Hexadecenoate (n-C16:1) + 0.47 octadecanoate (n-C18:0) + 0.14 octadecenoate (n-C18:1) | extracellular | - | - | -
phospholipase B (phosphatidylcholine), yeast-specific | H2O + 0.5 Phosphatidylcholine, yeast-specific => H+ + 0.06 Dodecanoate (n-C12:0) + 0.25 Hexadecanoate (n-C16:0) + 0.01 C170 + 0.04 Hexadecenoate (n-C16:1) + 0.47 octadecanoate (n-C18:0) + 0.14 octadecenoate (n-C18:1) + 0.5 sn-Glycero-3-phosphocholine | cytoplasm | 2.3.1.51 | CTRG_01687 or CTRG_02437 or CTRG_06185 | -
phospholipase B phosphatidylcholine yeast specific extracellular | H2O + 0.5 Phosphatidylcholine, yeast-specific => H+ + 0.01 C170 + 0.06 Dodecanoate (n-C12:0) + 0.5 sn-Glycero-3-phosphocholine + 0.25 Hexadecanoate (n-C16:0) + 0.04 Hexadecenoate (n-C16:1) + 0.47 octadecanoate (n-C18:0) + 0.14 octadecenoate (n-C18:1) | extracellular | - | CTRG_01687 or CTRG_02437 or CTRG_06185 | -
phospholipase B (phosphatidylethanolamine), yeast-specific | H2O + 0.5 phosphatidylethanolamine, yeast-specific => H+ + 0.06 Dodecanoate (n-C12:0) + 0.25 Hexadecanoate (n-C16:0) + 0.01 C170 + 0.04 Hexadecenoate (n-C16:1) + 0.47 octadecanoate (n-C18:0) + 0.14 octadecenoate (n-C18:1) + 0.5 sn-Glycero-3-phosphoethanolamine | cytoplasm | - | CTRG_06185 | -
phospholipase B phosphatidylethanolamine yeast specific extracellular | H2O + 0.5 phosphatidylethanolamine, yeast-specific => H+ + 0.01 C170 + 0.06 Dodecanoate (n-C12:0) + 0.5 sn-Glycero-3-phosphoethanolamine + 0.25 Hexadecanoate (n-C16:0) + 0.04 Hexadecenoate (n-C16:1) + 0.47 octadecanoate (n-C18:0) + 0.14 octadecenoate (n-C18:1) | extracellular | - | CTRG_01687 or CTRG_02437 or CTRG_06185 | -
phospholipase D, yeast-specific | H2O + Phosphatidylcholine, yeast-specific => H+ + Phosphatidate, yeast-specific + Choline | cytoplasm | - | CTRG_03487 | -
5-diphosphoinositol-1,2,3,4,6-pentakisphosphate diphosphohydrolase | H2O + 5-Diphosphoinositol pentakisphosphate => H+ + Phosphate + myo-Inositol hexakisphosphate | cytoplasm | 3.6.1.52 | CTRG_05405 | -
5-diphosphoinositol-1,2,3,4,6-pentakisphosphate synthase | ATP + myo-Inositol hexakisphosphate => ADP + 5-Diphosphoinositol pentakisphosphate | cytoplasm | 2.7.4.21 | CTRG_00484 | -
diphosphoinositol-1,3,4,6-tetrakisphosphate diphosphohydrolase | H2O + Diphosphoinositol tetrakisphosphate => H+ + Phosphate + 1D-myo-Inositol 1,3,4,5,6-pentakisphosphate | cytoplasm | 3.6.1.- | CTRG_05405 | -
diphosphoinositol-1,3,4,6-tetrakisphosphate synthase | ATP + 1D-myo-Inositol 1,3,4,5,6-pentakisphosphate => ADP + Diphosphoinositol tetrakisphosphate | cytoplasm | 2.7.4.21 | - | -

Genes: CTRG_03487, CTRG_01687, CTRG_02437, CTRG_06185, CTRG_05405, CTRG_00484

Subsystem: Phospholipid Metabolism